Amino sugar and nucleotide sugar metabolism in Microcystis aeruginosa
Subsystem of Microcystis_aeruginosa_NIES-843_net_KBase_model (jackmeersman/ComputationalBiologyResearch), a genome-scale metabolic model of Microcystis aeruginosa. It holds 13 reactions and 22 genes.
The model file names no subsystems; reactions are grouped by the subsystem or pathway that their identifiers have in BiGG, VMH, KEGG or MetaCyc, so a group may be only a fragment of its pathway.

1. CDP-3,6-dideoxy-D-glucose 2-epimerase, EC 5.1.3.10
   CDPparatose ⇌ CDPtyvelose  (cytosol_0)
   Genes: kb|g.1551.peg.4954

2. N-Acetyl-D-glucosamine-6-phosphate amidohydrolase, EC 3.5.1.25
   H2O + N-Acetyl-D-glucosamine 6-phosphate ⇌ Acetate + D-Glucosamine phosphate  (cytosol_0)
   Genes: kb|g.1551.peg.4418

3. D-Glucosamine 1-phosphate 1,6-phosphomutase, EC 5.4.2.10
   D-Glucosamine1-phosphate ⇌ D-Glucosamine phosphate  (cytosol_0)
   Genes: kb|g.1551.peg.3859 or kb|g.1551.peg.3823 or kb|g.1551.peg.3144 or kb|g.1551.peg.2066 or kb|g.1551.peg.3197 or kb|g.1551.peg.3257 or kb|g.1551.peg.86 or kb|g.1551.peg.3113 or kb|g.1551.peg.5322

4. N-Acetyl-D-glucosamine 6-phosphate 2-epimerase, EC 5.1.3.9
   N-Acetyl-D-glucosamine 6-phosphate ⇌ N-Acetylmannosamine 6-phosphate  (cytosol_0)
   Genes: kb|g.1551.peg.3934

5. UDP-6-sulfo-6-deoxyglucose sulfohydrolase, EC 3.13.1.1
   UDP-glucose + Sulfite ⇌ H2O + UDP-6-sulfoquinovose  (cytosol_0)
   Genes: kb|g.1551.peg.3708

6. UDP-N-acetylmuramate:NADP+ oxidoreductase, EC 1.1.1.158, 1.3.1.98
   NADP + UDP-MurNAc ⇌ NADPH + H+ + UDP-N-acetylglucosamine enolpyruvate  (cytosol_0)
   Genes: kb|g.1551.peg.1625

7. Phosphoenolpyruvate UDP N acetyl D glucosamine 1 carboxyvinyl transferase, EC 2.5.1.7
   UDP-N-acetylglucosamine + Phosphoenolpyruvate ⇌ Phosphate + UDP-N-acetylglucosamine enolpyruvate  (cytosol_0)
   Genes: kb|g.1551.peg.5255

8. chitobiose N acetylglucosaminohydrolase, EC 3.2.1.52
   H2O + Chitobiose → 2 N-Acetyl-D-glucosamine  (cytosol_0)
   Genes: kb|g.1551.peg.5439 or kb|g.1551.peg.4129

9. Acetyl-CoA:D-glucosamine-1-phosphate N-acetyltransferase, EC 2.3.1.157
   Acetyl-CoA + D-Glucosamine1-phosphate → CoA + H+ + N-Acetyl-D-glucosamine1-phosphate  (cytosol_0)
   Genes: (kb|g.1551.peg.4716) and (kb|g.1551.peg.4716)

10. UTP:N-acetyl-alpha-D-glucosamine-1-phosphate uridylyltransferase, EC 2.7.7.23
   UTP + N-Acetyl-D-glucosamine1-phosphate ⇌ PPi + UDP-N-acetylglucosamine  (cytosol_0)
   Genes: ((kb|g.1551.peg.4716) and (kb|g.1551.peg.4716)) or ((kb|g.1551.peg.1649))

11. UDP-N-acetyl-D-glucosamine 2-epimerase, EC 3.2.1.183, 5.1.3.14
   H2O + UDP-N-acetylglucosamine → UDP + N-Acetyl-D-mannosamine  (cytosol_0)
   Genes: kb|g.1551.peg.4954

12. UDP-N-acetyl-D-glucosamine 4-epimerase, EC 5.1.3.2, 5.1.3.7
   UDP-N-acetylglucosamine ⇌ UDP-N-acetyl-D-galactosamine  (cytosol_0)
   Genes: kb|g.1551.peg.5610 or kb|g.1551.peg.5562 or kb|g.1551.peg.2416

13. UDP-N-acetyl-D-glucosamine 2-epimerase, EC 5.1.3.14
   UDP-N-acetylglucosamine ⇌ UDP-N-acetyl-D-mannosamine  (cytosol_0)
   Genes: kb|g.1551.peg.4954

Genes: kb|g.1551.peg.4954, kb|g.1551.peg.5610, kb|g.1551.peg.5562, kb|g.1551.peg.2416, kb|g.1551.peg.4418, kb|g.1551.peg.3934, kb|g.1551.peg.3708, kb|g.1551.peg.1625, kb|g.1551.peg.5255, kb|g.1551.peg.5439, kb|g.1551.peg.4129, kb|g.1551.peg.4716, kb|g.1551.peg.3859, kb|g.1551.peg.3823, kb|g.1551.peg.3144, kb|g.1551.peg.2066, kb|g.1551.peg.3197, kb|g.1551.peg.3257, kb|g.1551.peg.86, kb|g.1551.peg.3113, kb|g.1551.peg.5322, kb|g.1551.peg.1649